A KEGG organism pathway
Organism: Bradyrhizobium brasilense 5G1B (Prokaryotes > Bacteria > Alphaproteobacteria > Bradyrhizobium)
Genes are placed on KEGG's reference pathway by orthology. The organism may not use every step.

Genes:
- QA635_37450: AMP-binding protein [K15868; EC 6.2.1.7]

Name of this pathway: Secondary bile acid biosynthesis - Bradyrhizobium brasilense 5G1B
KEGG pathway baut00121
Class: Metabolism > Lipid metabolism
